AGORA2 Enterococcus faecalis TX0031: Lysine metabolism
Organism: Enterococcus faecalis TX0031
9 reactions and 13 genes.

1. Lysine biosynthesis AAA pathway 2/AcetylCoA to Lysine (ACCOALYS2)
   N2-Acetyl-L-aminoadipyl-delta-phosphate + NADPH => N2-Acetyl-L-aminoadipate semialdehyde + NADP+ + phosphate  (cytosol)
   Genes: WP_002381968.1 or HMPREF9502_RS05650

2. N2-(D-1-carboxylethyl)-L-lysine:NADP+ oxidoreductase (L-lysine-forming) (CELYSOR)
   H2O + Lysopine + NADP+ <=> H+ + L-lysine + NADPH + Pyruvate  (cytosol)
   Genes: WP_002355848.1 or HMPREF9502_RS15710 or WP_002356728.1 or HMPREF9502_RS10785

3. lysine decarboxylase (LYSDC), EC 4.1.1.18
   H+ + L-lysine => 1,5-Diaminopentane + CO2  (cytosol)

4. 4-hydroxy-tetrahydrodipicolinate synthase (4HTHDS)
   L-Aspartate 4-semialdehyde + Pyruvate <=> 4-hydroxy-tetrahydrodipicolinate + H2O + H+  (cytosol)
   Genes: 749499.3.493.peg

5. 4-hydroxy-tetrahydrodipicolinate reductase (4HTHDR)
   4-hydroxy-tetrahydrodipicolinate + H+ + NADH <=> H2O + NAD+ + 2,3,4,5-Tetrahydrodipicolinate  (cytosol)
   Genes: 749499.3.2232.peg

6. L,L-diaminopimelate aminotransferase (irreversible) (26DAPLLATi)
   L-glutamate + H2O + H+ + 2,3,4,5-Tetrahydrodipicolinate => LL-2,6-Diaminoheptanedioate + 2-Oxoglutarate  (cytosol)
   Genes: 749499.3.877.peg

7. diaminopimelate epimerase (DAPE), EC 5.1.1.7
   LL-2,6-Diaminoheptanedioate <=> meso-2,6-Diaminoheptanedioate  (cytosol)
   Genes: WP_002361202.1 or HMPREF9502_RS06455

8. Acetyl-L,L-diaminopimelate aminotransferase (ACEDIPIT), EC 2.6.1.-
   2-Oxoglutarate + N6-Acetyl-LL-2,6-diaminoheptanedioate <=> N Acetyl L 2 amino 6 oxopimelate + L-glutamate  (cytosol)
   Genes: 749499.3.878.peg

9. N-acetyl-L,L-diaminopimelate deacetylase irreversible (DAPDAi)
   H2O + N6-Acetyl-LL-2,6-diaminoheptanedioate => LL-2,6-Diaminoheptanedioate + Acetate  (cytosol)
   Genes: 749499.3.652_17.peg